One subsystem of Ruminococcus torques ATCC 27756 (cgj-tang/MAMBO_MCMC_run), a genome-scale metabolic model of [Ruminococcus] torques ATCC 27756: 15 reactions and 2 genes.
The model file names no subsystems; reactions are grouped by the subsystem or pathway that their identifiers have in BiGG, VMH, KEGG or MetaCyc, so a group may be only a fragment of its pathway.

reaction | equation | compartment | EC | gene rule | PMID
Hydrolysis of L-alanyl-L-aspartate | L-alanyl-L-aspartate + H2O <-> L-alanine + L-aspartate(1-) | cytosol | 3.4.11.23 | 0000000.0.peg.1036 or 0000000.0.peg.486 | -
Hydrolysis of L-alanyl-L-glutamine | L-alanyl-L-glutamine + H2O <-> L-alanine + L-glutamine | cytosol | 3.4.11.23 | 0000000.0.peg.1036 or 0000000.0.peg.486 | -
Hydrolysis of L-alanyl-L-glutamate | L-alanyl-L-glutamate + H2O <-> L-alanine + L-glutamate(1-) | cytosol | 3.4.11.23 | 0000000.0.peg.1036 or 0000000.0.peg.486 | -
Hydrolysis of L-alanylglycine | L-alanylglycine + H2O <-> L-alanine + Glycine | cytosol | 3.4.11.23 | 0000000.0.peg.1036 or 0000000.0.peg.486 | -
Hydrolysis of L-alanyl-L-histidine | L-alanyl-L-histidine + H2O <-> L-alanine + L-histidine | cytosol | 3.4.11.23 | 0000000.0.peg.1036 or 0000000.0.peg.486 | -
Hydrolysis of L-alanyl-L-leucine | L-alanyl-L-leucine + H2O <-> L-alanine + L-leucine | cytosol | 3.4.11.23 | 0000000.0.peg.1036 or 0000000.0.peg.486 | -
Hydrolysis of L-alanyl-L-threonine | L-alanyl-L-threonine + H2O <-> L-alanine + L-threonine | cytosol | 3.4.11.23 | 0000000.0.peg.1036 or 0000000.0.peg.486 | -
Hydrolysis of L-methionyl-L-alanine | H2O + L-methionyl-L-alanine <-> L-alanine + L-methionine | cytosol | 3.4.11.23 | 0000000.0.peg.1036 or 0000000.0.peg.486 | -
Hydrolysis of Glycyl-L-methionine | Glycyl-L-methionine + H2O <-> Glycine + L-methionine | cytosol | 3.4.11.23 | 0000000.0.peg.1036 or 0000000.0.peg.486 | -
Hydrolysis of Glycyl-L-asparagine | Glycyl-L-asparagine + H2O <-> L-asparagine + Glycine | cytosol | 3.4.11.23 | 0000000.0.peg.1036 or 0000000.0.peg.486 | -
Hydrolysis of Glycyl-L-aspartate | Glycyl-L-aspartate + H2O <-> L-aspartate(1-) + Glycine | cytosol | 3.4.11.23 | 0000000.0.peg.1036 or 0000000.0.peg.486 | -
Hydrolysis of Glycyl-L-glutamine | Glycyl-L-glutamine + H2O <-> L-glutamine + Glycine | cytosol | 3.4.11.23 | 0000000.0.peg.1036 or 0000000.0.peg.486 | -
Hydrolysis of Glycyl-L-glutamate | Glycyl-L-glutamate + H2O <-> L-glutamate(1-) + Glycine | cytosol | 3.4.11.23 | 0000000.0.peg.1036 or 0000000.0.peg.486 | -
Hydrolysis of Glycyl-L-tyrosine | Glycyl-L-tyrosine + H2O <-> Glycine + L-tyrosine | cytosol | 3.4.11.23 | 0000000.0.peg.1036 or 0000000.0.peg.486 | -
Gly-Cys aminopeptidase | Gly-Cys + H2O -> L-cysteine + Glycine | cytosol | - | 0000000.0.peg.1036 or 0000000.0.peg.486 | -

Genes: 0000000.0.peg.1036, 0000000.0.peg.486

Subsystem: Peptide metabolism